# Cardiolipin Biosynthesis CL(13:0/a-13:0/15:0/i-18:0) (PW197747)

Organism: Homo sapiens
Category: Metabolic

## Summary
Cardiolipin (CL) is an important component of the inner mitochondrial membrane where it constitutes about 20% of the total lipid composition. It is essential for the optimal function of numerous enzymes that are involved in mitochondrial energy metabolism (Wikipedia). Cardiolipin biosynthesis occurs mainly in the mitochondria, but there also exists an alternative synthesis route for CDP-diacylglycerol that takes place in the endoplasmic reticulum. This second route may supplement this pathway. All membrane-localized enzymes are coloured dark green in the image. First, dihydroxyacetone phosphate (or glycerone phosphate) from glycolysis is used by the cytosolic enzyme glycerol-3-phosphate dehydrogenase [NAD(+)] to synthesize sn-glycerol 3-phosphate. Second, the mitochondrial outer membrane enzyme glycerol-3-phosphate acyltransferase esterifies an acyl-group to the sn-1 position of sn-glycerol 3-phosphate to form 1-acyl-sn-glycerol 3-phosphate (lysophosphatidic acid or LPA). Third, the enzyme 1-acyl-sn-glycerol-3-phosphate acyltransferase converts LPA into phosphatidic acid (PA or 1,2-diacyl-sn-glycerol 3-phosphate) by esterifying an acyl-group to the sn-2 position of the glycerol backbone. PA is then transferred to the inner mitochondrial membrane to continue cardiolipin synthesis. Fourth, magnesium-dependent phosphatidate cytidylyltransferase catalyzes the conversion of PA into CDP-diacylglycerol. Fifth, CDP-diacylglycerol--glycerol-3-phosphate 3-phosphatidyltransferase synthesizes phosphatidylglycerophosphate (PGP). Sixth, phosphatidylglycerophosphatase and protein-tyrosine phosphatase dephosphorylates PGP to form phosphatidylglycerol (PG). Last, cardiolipin synthase catalyzes the synthesis of cardiolipin by transferring a phosphatidyl group from a second CDP-diacylglycerol to PG. It requires a divalent metal cation cofactor.

## Reactions among these elements
1. Dihydroxyacetone phosphate + NADH => Glycerol 3-phosphate + NAD; catalyst: Glycerol-3-phosphate dehydrogenase [NAD(+)], cytoplasmic (GPD1)

## Proteins
Glycerol-3-phosphate dehydrogenase [NAD(+)], cytoplasmic (GPD1, P21695); 1-Acyl-sn-glycerol-3-phosphate acyltransferase epsilon (AGPAT5, Q9NUQ2); Phosphatidate cytidylyltransferase 2 (CDS2, O95674); CDP-diacylglycerol--glycerol-3-phosphate 3-phosphatidyltransferase, mitochondrial (PGS1, Q32NB8); Phosphatidylglycerophosphatase and protein-tyrosine phosphatase 1 (PTPMT1, Q8WUK0); Cardiolipin synthase (CRLS1, Q9UJA2); Glycerol-3-phosphate acyltransferase

## Genes in the diagram
GPAM

## Metabolites
Anteisotridecanoyl-CoA; Coenzyme A; Cytidine monophosphate; Cytidine triphosphate; Dihydroxyacetone phosphate; Glycerol 3-phosphate; Hydrogen Ion; NAD; NADH; PG(16:0/16:0); Phosphate; Pyrophosphate; Tridecanoyl-CoA; Water

## References
PMID 16678169, PMID 21173190, PMID 22409430, PMID 18238778